A KEGG organism pathway
Organism: Xanthomonas hydrangeae (Prokaryotes > Bacteria > other Gammaproteobacteria > Xanthomonas)
The steps and any description are KEGG's general ones. This genome's genes are matched to them by orthology.

## Reaction sequence 1
Step 1: Pyruvate => (S)-2-Acetolactate. (S)-2-Acetolactate + CO2 <=> 2 Pyruvate (R00226, EC 2.2.1.6). Catalysed by acetolactate synthase I/II/III large subunit: ilvG (LMG31886_09180); acetolactate synthase II small subunit: LMG31886_09170.
Step 2: (S)-2-Acetolactate <=> 3-Hydroxy-3-methyl-2-oxobutanoic acid (R05071, EC 1.1.1.86). Catalysed by ketol-acid reductoisomerase: ilvC (LMG31886_09190).
Step 3: 3-Hydroxy-3-methyl-2-oxobutanoic acid => (R)-2,3-Dihydroxy-3-methylbutanoate. (R)-2,3-Dihydroxy-3-methylbutanoate + NADP+ <=> 3-Hydroxy-3-methyl-2-oxobutanoic acid + NADPH + H+ (R04440, EC 1.1.1.86). Catalysed by ketol-acid reductoisomerase: ilvC.
  Alternative to steps 2-3: (S)-2-Acetolactate => (R)-2,3-Dihydroxy-3-methylbutanoate. (R)-2,3-Dihydroxy-3-methylbutanoate + NADP+ <=> (S)-2-Acetolactate + NADPH + H+ (R04439, EC 1.1.1.86). Catalysed by ketol-acid reductoisomerase: ilvC.
Step 4: (R)-2,3-Dihydroxy-3-methylbutanoate => 3-Methyl-2-oxobutanoic acid. (R)-2,3-Dihydroxy-3-methylbutanoate <=> 3-Methyl-2-oxobutanoic acid + H2O (R04441, EC 4.2.1.9). Catalysed by dihydroxy-acid dehydratase: ilvD (LMG31886_03880).
Step 5: 3-Methyl-2-oxobutanoic acid <=> L-Valine. L-Valine + 2-Oxoglutarate <=> 3-Methyl-2-oxobutanoic acid + L-Glutamate (R01214, EC 2.6.1.42). Catalysed by branched-chain amino acid aminotransferase: ilvE (LMG31886_34190).
Step 6: New starting compound: 2-Oxobutanoate => (S)-2-Aceto-2-hydroxybutanoate. Pyruvate + 2-Oxobutanoate <=> (S)-2-Aceto-2-hydroxybutanoate + CO2 (R08648, EC 2.2.1.6). Catalysed by acetolactate synthase I/II/III large subunit: ilvG; acetolactate synthase II small subunit: LMG31886_09170.
Step 7: (S)-2-Aceto-2-hydroxybutanoate <=> (R)-3-Hydroxy-3-methyl-2-oxopentanoate (R05069, EC 1.1.1.86). Catalysed by ketol-acid reductoisomerase: ilvC.
Step 8: (R)-3-Hydroxy-3-methyl-2-oxopentanoate => (R)-2,3-Dihydroxy-3-methylpentanoate. (R)-2,3-Dihydroxy-3-methylpentanoate + NADP+ <=> (R)-3-Hydroxy-3-methyl-2-oxopentanoate + NADPH + H+ (R05068, EC 1.1.1.86). Catalysed by ketol-acid reductoisomerase: ilvC.
Step 9: (R)-2,3-Dihydroxy-3-methylpentanoate => (S)-3-Methyl-2-oxopentanoic acid. (R)-2,3-Dihydroxy-3-methylpentanoate <=> (S)-3-Methyl-2-oxopentanoic acid + H2O (R05070, EC 4.2.1.9). Catalysed by dihydroxy-acid dehydratase: ilvD.
Step 10: (S)-3-Methyl-2-oxopentanoic acid <=> L-Isoleucine. L-Isoleucine + 2-Oxoglutarate <=> (S)-3-Methyl-2-oxopentanoic acid + L-Glutamate (R02199, EC 2.6.1.42). Catalysed by branched-chain amino acid aminotransferase: ilvE.

## Reaction sequence 2
Step 1: Oxaloacetate + Acetyl-CoA => Citrate. Citrate + CoA <=> Acetyl-CoA + H2O + Oxaloacetate (R00351, EC 2.3.3.1, 2.3.3.5). Catalysed by citrate synthase: gltA (LMG31886_09920); 2-methylcitrate synthase: prpC_1 (LMG31886_32100).
Step 2: Citrate => Isocitrate. Citrate <=> cis-Aconitate + H2O (R01325, EC 4.2.1.3). Catalysed by aconitate hydratase: acn (LMG31886_24270); aconitate hydratase 2 / 2-methylisocitrate dehydratase: acnB (LMG31886_24240). Then: Isocitrate <=> cis-Aconitate + H2O (R01900, EC 4.2.1.3). Catalysed by aconitate hydratase: acn; aconitate hydratase 2 / 2-methylisocitrate dehydratase: acnB. Alternatively: Citrate <=> Isocitrate (R01324, EC 4.2.1.3). Catalysed by aconitate hydratase: acn; aconitate hydratase 2 / 2-methylisocitrate dehydratase: acnB.
Step 3: Isocitrate => 2-Oxoglutarate. Isocitrate + NADP+ <=> Oxalosuccinate + NADPH + H+ (R01899, EC 1.1.1.42). Catalysed by isocitrate dehydrogenase: icd (LMG31886_39770). Then: Oxalosuccinate <=> 2-Oxoglutarate + CO2 (R00268, EC 1.1.1.42). Catalysed by isocitrate dehydrogenase: icd. Alternatively: Isocitrate + NADP+ <=> 2-Oxoglutarate + CO2 + NADPH + H+ (R00267, EC 1.1.1.42). Catalysed by isocitrate dehydrogenase: icd. Alternatively: Isocitrate + NAD+ <=> 2-Oxoglutarate + CO2 + NADH + H+ (R00709, EC 1.1.1.41). Catalysed by isocitrate dehydrogenase (NAD+): hicd (LMG31886_33000).

## Reaction sequence 3
Step 1: L-Glutamate => N-Acetyl-L-glutamate. Acetyl-CoA + L-Glutamate <=> CoA + N-Acetyl-L-glutamate (R00259, EC 2.3.1.1). Catalysed by bifunctional N-acetylglutamate synthase/kinase: argB (LMG31886_19260).
Step 2: N-Acetyl-L-glutamate => N-Acetyl-L-glutamate 5-phosphate. ATP + N-Acetyl-L-glutamate <=> ADP + N-Acetyl-L-glutamate 5-phosphate (R02649, EC 2.7.2.8). Catalysed by bifunctional N-acetylglutamate synthase/kinase: argB.
Step 3: N-Acetyl-L-glutamate 5-phosphate => N-Acetyl-L-glutamate 5-semialdehyde. N-Acetyl-L-glutamate 5-semialdehyde + Orthophosphate + NADP+ <=> N-Acetyl-L-glutamate 5-phosphate + NADPH + H+ (R03443, EC 1.2.1.38). Catalysed by N-acetyl-gamma-glutamyl-phosphate reductase: argC (LMG31886_19280).
Step 4: N-Acetyl-L-glutamate 5-semialdehyde => N-Acetylornithine. N-Acetylornithine + 2-Oxoglutarate <=> N-Acetyl-L-glutamate 5-semialdehyde + L-Glutamate (R02283, EC 2.6.1.11). Catalysed by acetylornithine/N-succinyldiaminopimelate aminotransferase: aruC (LMG31886_09520).
Step 5: N-Acetylornithine => L-Ornithine. N-Acetylornithine + H2O <=> Acetate + L-Ornithine (R00669, EC 3.5.1.16). Catalysed by acetylornithine deacetylase: argE' (LMG31886_19250).

## Reaction sequence 4
Step 1: 3-Methyl-2-oxobutanoic acid + Acetyl-CoA => alpha-Isopropylmalate. alpha-Isopropylmalate + CoA <=> Acetyl-CoA + 3-Methyl-2-oxobutanoic acid + H2O (R01213, EC 2.3.3.13). Catalysed by 2-isopropylmalate synthase: leuA (LMG31886_09150).
Step 2: alpha-Isopropylmalate => (2R,3S)-3-Isopropylmalate. alpha-Isopropylmalate <=> 2-Isopropylmaleate + H2O (R03968, EC 4.2.1.33). Catalysed by 3-isopropylmalate/(R)-2-methylmalate dehydratase large subunit: leuC (LMG31886_09120); 3-isopropylmalate/(R)-2-methylmalate dehydratase small subunit: leuD1 (LMG31886_09130). Then: (2R,3S)-3-Isopropylmalate <=> 2-Isopropylmaleate + H2O (R04001, EC 4.2.1.33). Catalysed by 3-isopropylmalate/(R)-2-methylmalate dehydratase large subunit: leuC; 3-isopropylmalate/(R)-2-methylmalate dehydratase small subunit: leuD1.
Step 3: (2R,3S)-3-Isopropylmalate => 4-Methyl-2-oxopentanoate. (2R,3S)-3-Isopropylmalate + NAD+ <=> (2S)-2-Isopropyl-3-oxosuccinate + NADH + H+ (R04426, EC 1.1.1.85). Catalysed by 3-isopropylmalate dehydrogenase: leuB (LMG31886_09140). Then: 4-Methyl-2-oxopentanoate + CO2 <=> (2S)-2-Isopropyl-3-oxosuccinate (R01652). Non-enzymatic.

## Reaction sequence 5 (genes listed for only part of it)
Step 1: Pyruvate => (R)-2-Methylmalate. Reaction R07399. No gene is listed for this step.
Step 2: (R)-2-Methylmalate => 2-Methylmaleate. (R)-2-Methylmalate <=> 2-Methylmaleate + H2O (R03896, EC 4.2.1.35). Catalysed by 3-isopropylmalate/(R)-2-methylmalate dehydratase large subunit: leuC; 3-isopropylmalate/(R)-2-methylmalate dehydratase small subunit: leuD1.
Step 3: 2-Methylmaleate => D-erythro-3-Methylmalate. 2-Methylmaleate + H2O <=> D-erythro-3-Methylmalate (R03898, EC 4.2.1.35). Catalysed by 3-isopropylmalate/(R)-2-methylmalate dehydratase large subunit: leuC; 3-isopropylmalate/(R)-2-methylmalate dehydratase small subunit: leuD1.
Step 4: D-erythro-3-Methylmalate => 2-Oxobutanoate. 2-Oxobutanoate + CO2 + NADH + H+ <=> D-erythro-3-Methylmalate + NAD+ (R00994, EC 1.1.1.85). Catalysed by 3-isopropylmalate dehydrogenase: leuB.

## Further reactions
  4-Phospho-L-aspartate => L-Aspartate 4-semialdehyde. L-Aspartate 4-semialdehyde + Orthophosphate + NADP+ <=> 4-Phospho-L-aspartate + NADPH + H+ (R02291, EC 1.2.1.11). Catalysed by aspartate-semialdehyde dehydrogenase: asd2 (LMG31886_16220).
  2-Oxoglutarate <=> L-Glutamate. L-Alanine + 2-Oxoglutarate <=> Pyruvate + L-Glutamate (R00258, EC 2.6.1.2). Catalysed by alanine-synthesizing transaminase: alaA (LMG31886_08780).
  2-Oxoglutarate => Succinyl-CoA. 2-Oxoglutarate + CoA + NAD+ <=> Succinyl-CoA + CO2 + NADH + H+ (R08549, EC 1.2.1.105). Catalysed by 2-oxoglutarate dehydrogenase E1 component: sucA (LMG31886_27930); dihydrolipoyl dehydrogenase: lpd (LMG31886_27950), sthA (LMG31886_37460); 2-oxoglutarate dehydrogenase E2 component (dihydrolipoamide succinyltransferase): sucB (LMG31886_27940).
  2-Oxoadipate => Glutaryl-CoA. 2-Oxoadipate + CoA + NAD+ <=> Glutaryl-CoA + CO2 + NADH + H+ (R01933, EC 1.2.1.-). Catalysed by dihydrolipoyl dehydrogenase: lpd, sthA; 2-oxoglutarate dehydrogenase E2 component (dihydrolipoamide succinyltransferase): sucB.
  2-Oxoadipate <=> L-2-Aminoadipate. L-2-Aminoadipate + 2-Oxoglutarate <=> 2-Oxoadipate + L-Glutamate (R01939, EC 2.6.1.39). Catalysed by 2-aminoadipate transaminase: lysN_2 (LMG31886_24470).
  Pyruvate => Acetyl-CoA. Pyruvate + CoA + NAD+ <=> Acetyl-CoA + CO2 + NADH + H+ (R00209, EC 1.2.1.104). Catalysed by pyruvate dehydrogenase E1 component: aceE (LMG31886_06690); dihydrolipoyl dehydrogenase: lpd, sthA; pyruvate dehydrogenase E2 component (dihydrolipoyllysine-residue acetyltransferase): LMG31886_37480.
  3-Methyl-2-oxobutanoic acid => 2-Methylpropanoyl-CoA. 3-Methyl-2-oxobutanoic acid + CoA + NAD+ <=> 2-Methylpropanoyl-CoA + CO2 + NADH + H+ (R01210, EC 1.2.1.25). Catalysed by 2-oxoisovalerate dehydrogenase E1 component subunit alpha: pdhA (LMG31886_04930); 2-oxoisovalerate dehydrogenase E1 component subunit beta: pdhB (LMG31886_04920); dihydrolipoyl dehydrogenase: lpd, sthA; 2-oxoisovalerate dehydrogenase E2 component (dihydrolipoyl transacylase): pdhC (LMG31886_04900).
  2-Oxobutanoate <=> (S)-2-Aminobutanoate. (S)-2-Aminobutanoate + 2-Oxoglutarate <=> 2-Oxobutanoate + L-Glutamate (R10991, EC 2.6.1.42). Catalysed by branched-chain amino acid aminotransferase: ilvE.
  (S)-3-Methyl-2-oxopentanoic acid => (S)-2-Methylbutanoyl-CoA. (S)-3-Methyl-2-oxopentanoic acid + CoA + NAD+ <=> (S)-2-Methylbutanoyl-CoA + CO2 + NADH + H+ (R03171, EC 1.2.1.25). Catalysed by 2-oxoisovalerate dehydrogenase E1 component subunit alpha: pdhA; 2-oxoisovalerate dehydrogenase E1 component subunit beta: pdhB; dihydrolipoyl dehydrogenase: lpd, sthA; 2-oxoisovalerate dehydrogenase E2 component (dihydrolipoyl transacylase): pdhC.
  alpha-Isopropylmalate => (2R,3S)-3-Isopropylmalate. (2R,3S)-3-Isopropylmalate <=> alpha-Isopropylmalate (R10170, EC 4.2.1.33). Catalysed by 3-isopropylmalate/(R)-2-methylmalate dehydratase large subunit: leuC; 3-isopropylmalate/(R)-2-methylmalate dehydratase small subunit: leuD1.
  (2R,3S)-3-Isopropylmalate => 4-Methyl-2-oxopentanoate. (2R,3S)-3-Isopropylmalate + NAD+ <=> 4-Methyl-2-oxopentanoate + CO2 + NADH + H+ (R10052, EC 1.1.1.85). Catalysed by 3-isopropylmalate dehydrogenase: leuB.
  4-Methyl-2-oxopentanoate <=> L-Leucine. L-Leucine + 2-Oxoglutarate <=> 4-Methyl-2-oxopentanoate + L-Glutamate (R01090, EC 2.6.1.42). Catalysed by branched-chain amino acid aminotransferase: ilvE.
  4-Methyl-2-oxopentanoate => 3-Methylbutanoyl-CoA. 4-Methyl-2-oxopentanoate + CoA + NAD+ <=> 3-Methylbutanoyl-CoA + CO2 + NADH + H+ (R01651, EC 1.2.1.25). Catalysed by 2-oxoisovalerate dehydrogenase E1 component subunit alpha: pdhA; 2-oxoisovalerate dehydrogenase E1 component subunit beta: pdhB; dihydrolipoyl dehydrogenase: lpd, sthA; 2-oxoisovalerate dehydrogenase E2 component (dihydrolipoyl transacylase): pdhC.
  L-Alanine <=> Pyruvate. L-Alanine + Glyoxylate <=> Pyruvate + Glycine (R00369, EC 2.6.1.-). Catalysed by 2-aminoadipate transaminase: lysN_2.
  2-(2'-Methylthio)ethylmalic acid <=> 3-(2'-Methylthio)ethylmalic acid (R08620, EC 4.2.1.170). Catalysed by 3-isopropylmalate/(R)-2-methylmalate dehydratase large subunit: leuC.
  Links 2-Oxo-5-methylthiopentanoic acid and Homomethionine. 2-Oxo-5-methylthiopentanoic acid + L-Amino acid <=> Homomethionine + 2-Oxo acid (R08622, EC 2.6.1.-). Catalysed by branched-chain amino acid aminotransferase: ilvE.
  2-(3'-Methylthio)propylmalic acid <=> 3-(3'-Methylthio)propylmalic acid (R08624, EC 4.2.1.170). Catalysed by 3-isopropylmalate/(R)-2-methylmalate dehydratase large subunit: leuC.
  Links 2-Oxo-6-methylthiohexanoic acid and Dihomomethionine. 2-Oxo-6-methylthiohexanoic acid + L-Amino acid <=> Dihomomethionine + 2-Oxo acid (R08626, EC 2.6.1.-). Catalysed by branched-chain amino acid aminotransferase: ilvE.
  2-(4'-Methylthio)butylmalic acid <=> 3-(4'-Methylthio)butylmalic acid (R08628, EC 4.2.1.170). Catalysed by 3-isopropylmalate/(R)-2-methylmalate dehydratase large subunit: leuC.
  2-(5'-Methylthio)pentylmalic acid <=> 3-(5'-Methylthio)pentylmalic acid (R08634, EC 4.2.1.170). Catalysed by 3-isopropylmalate/(R)-2-methylmalate dehydratase large subunit: leuC.
  2-(6'-Methylthio)hexylmalic acid <=> 3-(6'-Methylthio)hexylmalic acid (R08641, EC 4.2.1.170). Catalysed by 3-isopropylmalate/(R)-2-methylmalate dehydratase large subunit: leuC.
  2-(7'-Methylthio)heptylmalic acid <=> 3-(7'-Methylthio)heptylmalic acid (R08645, EC 4.2.1.170). Catalysed by 3-isopropylmalate/(R)-2-methylmalate dehydratase large subunit: leuC.

This pathway is 2-Oxocarboxylic acid metabolism - Xanthomonas hydrangeae.
KEGG pathway xhd01210
Class: Pathway map

## Modules complete in this genome
  Valine/isoleucine biosynthesis, pyruvate => valine / 2-oxobutanoate => isoleucine (M00019)
  Ornithine biosynthesis, glutamate => ornithine (M00028)
  Citrate cycle, first carbon oxidation, oxaloacetate => 2-oxoglutarate (M00010)
  Citrate cycle, second carbon oxidation, 2-oxoglutarate => oxaloacetate (M00011)
  Leucine biosynthesis, 2-oxoisovalerate => 2-oxoisocaproate (M00432)
  Pyruvate oxidation, pyruvate => acetyl-CoA (M00307)
